A KEGG organism pathway
Organism: Listeria monocytogenes SLCC7179 (serotype 3a) (Prokaryotes > Bacteria > Bacilli > Listeria)
Projected from a reference pathway through KEGG orthologs, so not all of it need apply to this organism.

Reaction sequence 1
1) D-Glucose 1-phosphate => dTDP-glucose. dTTP + D-Glucose 1-phosphate <=> Diphosphate + dTDP-glucose (R02328, EC 2.7.7.24). Catalysed by glucose-1-phosphate thymidylyltransferase: rfbA (LMOSLCC7179_1062).
2) dTDP-glucose => dTDP-4-oxo-6-deoxy-D-glucose. dTDP-glucose <=> dTDP-4-oxo-6-deoxy-D-glucose + H2O (R06513, EC 4.2.1.46). Catalysed by dTDP-glucose 4,6-dehydratase: rfbB (LMOSLCC7179_1064).
3) dTDP-4-oxo-6-deoxy-D-glucose <=> dTDP-4-dehydro-beta-L-rhamnose (R06514, EC 5.1.3.13). Catalysed by dTDP-4-dehydrorhamnose 3,5-epimerase: rfbC (LMOSLCC7179_1063).
4) dTDP-4-dehydro-beta-L-rhamnose => dTDP-L-rhamnose. dTDP-L-rhamnose + NADP+ <=> dTDP-4-dehydro-beta-L-rhamnose + NADPH + H+ (R02777, EC 1.1.1.133). Catalysed by dTDP-4-dehydrorhamnose reductase: rfbD (LMOSLCC7179_1065).

Compounds on the reference map, across all species
D-Glucose 1-phosphate; dTDP-4-dehydro-beta-L-rhamnose; dTDP-glucose; dTDP-6-deoxy-beta-L-talose; dTDP-L-rhamnose; dTDP-4-amino-4,6-dideoxy-D-glucose; dTDP-D-glucuronate; dTDP-3,4-dioxo-2,6-dideoxy-D-glucose; dTDP-D-fucose; dTDP-4-dimethylamino-4,6-dideoxy-5-C-methyl-D-allose; dTDP-4-oxo-5-C-methyl-L-rhamnose; dTDP-4-amino-4,6-dideoxy-5-C-methyl-D-allose; dTDP-4-oxo-6-deoxy-D-glucose; dTDP-3-oxo-6-deoxy-D-glucose; dTDP-3-oxo-4,6-dideoxy-D-glucose; dTDP-3-amino-3,4,6-trideoxy-D-glucose; dTDP-D-desosamine; dTDP-6-deoxy-D-allose; dTDP-3-methyl-4-oxo-2,6-dideoxy-L-allose; dTDP-L-mycarose; Maltol; dTDP-L-megosamine; dTDP-L-olivose; dTDP-L-oleandrose; dTDP-4-oxo-2,6-dideoxy-D-glucose; dTDP-3-amino-3,6-dideoxy-D-glucose; dTDP-4-oxo-6-deoxy-D-allose; dTDP-4-oxo-2,6-dideoxy-L-mannose; dTDP-4-oxo-2,6-dideoxy-D-allose; dTDP-D-mycaminose; dTDP-3-amino-2,3,6-trideoxy-4-keto-D-glucose; dTDP-5-dimethyl-L-lyxose; dTDP-3-oxo-2,6-dideoxy-D-glucose; dTDP-2,6-dideoxy-D-kanosamine; dTDP-D-angolosamine; dTDP-4-oxo-2,3,6-trideoxy-D-glucose; dTDP-4-amino-2,3,4,6-tetradeoxy-D-glucose; dTDP-D-forosamine; dTDP-3-methyl-4-oxo-2,6-dideoxy-D-glucose; dTDP-3-amino-3,6-dideoxy-alpha-D-galactopyranose; dTDP-3-dimethylamino-3,6-dideoxy-alpha-D-galactopyranose; dTDP-3-dehydro-6-deoxy-alpha-D-galactopyranose; dTDP-3-acetamido-3,6-dideoxy-alpha-D-galactopyranose; dTDP-alpha-D-fucofuranose; dTDP-3-O-methyl-4-oxo-2,6-dideoxy-L-mannose; dTDP-3-N,N-dimethylamino-2,3,6-trideoxy-4-keto-D-glucose; dTDP-3-N,N-dimethylamino-4-oxo-2,3,6-trideoxy-L-allose; dTDP-4-hydroxyamino-4,6-dideoxy-alpha-D-glucose; dTDP-4-deoxy-4-thio-alpha-D-digitoxose; dTDP-3-O-methyl-beta-L-rhamnose; dTDP-4-oxo-alpha-D-xylose; dTDP-4-oxo-2-deoxy-alpha-D-pentos-2-ene; dTDP-4-oxo-2-deoxy-beta-L-xylose; dTDP-4-amino-2,4-dideoxy-beta-L-xylose; dTDP-4-methylamino-2,4-dideoxy-beta-L-xylose; dTDP-4-ethylamino-3-O-methyl-2,4-dideoxy-L-threo-pentopyranose; dTDP-3-methyl-4-oxo-alpha-D-ribopyranose; dTDP-madurosamine

The pathway described above: Polyketide sugar unit biosynthesis - Listeria monocytogenes SLCC7179 (serotype 3a)
KEGG pathway lmos00523
Class: Metabolism > Metabolism of terpenoids and polyketides

Modules complete in this genome
  dTDP-L-Rha biosynthesis, Glc-1P => dTDP-L-Rha (M00793)

Related pathways
  Novobiocin biosynthesis; Amino sugar and nucleotide sugar metabolism; Streptomycin biosynthesis
